erythritol biosynthesis I in an organism or community that the file does not name
Subsystem of R_bromii_L263 (cumbof/muODE), a genome-scale metabolic model of an organism or community that the file does not name. It holds 5 reactions and 2 genes.

- NADP + Ethanol <=> H+ + NADPH + Acetaldehyde in the cytosol. Ethanol:NADP+ oxidoreductase (EC 1.1.1.2), encoded by NZ_DS480324_1_122 or NZ_DS480324_1_135.
- NADP + Glycerol <=> H+ + NADPH + D-Glyceraldehyde in the cytosol. Glycerol:NADP+ oxidoreductase (EC 1.1.1.2), encoded by NZ_DS480324_1_122 or NZ_DS480324_1_135.
- NADPH + Mevaldate => NADP + Mevalonic acid in the cytosol. (R)-Mevalonate:NADP+ oxidoreductase (EC 1.1.1.2), encoded by NZ_DS480324_1_122 or NZ_DS480324_1_135.
- NADP + Tryptophol <=> H+ + NADPH + Indoleacetaldehyde in the cytosol. indole-3-ethanol:NADP+ oxidoreductase (EC 1.1.1.2), encoded by NZ_DS480324_1_122 or NZ_DS480324_1_135.
- NADP + 6-Hydroxyhexanoate <=> H+ + NADPH + 6-Oxohexanoate in the cytosol. 6-Hydroxyhexanoate:NADP+ oxidoreductase (EC 1.1.1.2), encoded by NZ_DS480324_1_122 or NZ_DS480324_1_135.